A KEGG organism pathway
Organism: Saccharolobus islandicus M.16.27 (Prokaryotes > Archaea > Thermoproteota > Saccharolobus)
Derived from the reference map by orthology, which does not show that the pathway is active here.

## Reactions
* L-Formylkynurenine => L-Kynurenine. L-Formylkynurenine + H2O <=> Formate + L-Kynurenine (R01959, EC 3.5.1.9). Catalysed by arylformamidase: M1627_0876.
* (Indol-3-yl)acetamide => Indole-3-acetate. (Indol-3-yl)acetamide + H2O <=> Indole-3-acetate + Ammonia (R03096, EC 3.5.1.4). Catalysed by amidase: M1627_0353.
* Formylanthranilate => Anthranilate. Formylanthranilate + H2O <=> Formate + Anthranilate (R00988, EC 3.5.1.9). Catalysed by arylformamidase: M1627_0876.
* 2-Oxoadipate => Glutaryl-CoA. 2-Oxoadipate + CoA + NAD+ <=> Glutaryl-CoA + CO2 + NADH + H+ (R01933, EC 1.2.1.-). Catalysed by dihydrolipoyl dehydrogenase: M1627_1169, M1627_0854, M1627_2798.
* Crotonoyl-CoA => (S)-3-Hydroxybutanoyl-CoA. (S)-3-Hydroxybutanoyl-CoA <=> Crotonoyl-CoA + H2O (R03026, EC 4.2.1.17). Catalysed by enoyl-CoA hydratase: M1627_2742.
* Acetoacetyl-CoA => Acetyl-CoA. 2 Acetyl-CoA <=> CoA + Acetoacetyl-CoA (R00238, EC 2.3.1.9). Catalysed by acetyl-CoA C-acetyltransferase: M1627_0683, M1627_0684, M1627_2511, M1627_0173, M1627_0820, M1627_2741, M1627_1702, M1627_2672.
* 5-Hydroxy-N-formylkynurenine => 5-Hydroxykynurenine. 5-Hydroxy-N-formylkynurenine + H2O <=> 5-Hydroxykynurenine + Formate (R04911, EC 3.5.1.9). Catalysed by arylformamidase: M1627_0876.

This pathway is Tryptophan metabolism - Saccharolobus islandicus M.16.27.
KEGG pathway sim00380
Class: Metabolism > Amino acid metabolism
